# 2-Oxocarboxylic acid metabolism - Thermotoga maritima Tma100
KEGG pathway tmq01210
Organism: Thermotoga maritima Tma100 (Prokaryotes > Bacteria > Thermotogota > Thermotoga)
The steps and any description are KEGG's general ones. This genome's genes are matched to them by orthology.
Class: Pathway map

2-Oxocarboxylic acids, also called 2-oxo acids and alpha-keto acids, are the most elementary set of metabolites that includes pyruvate (2-oxopropanoate), 2-oxobutanoate, oxaloacetate (2-oxosuccinate) and 2-oxoglutarate. This diagram illustrates the architecture of chain extension and modification reaction modules for 2-oxocarboxylic acids. The chain extension module RM001 is a tricarboxylic pathway where acetyl-CoA derived carbon is used to extend the chain length by one. The chain modification modules RM002 (including RM032) and RM033, together with a reductive amination step (RC00006 or RC00036), generate basic and branched-chain amino acids, respectively. The modification module RM030 is used in the biosynthesis of glucosinolates, a class of plant secondary metabolites, for conversion to oxime followed by addition of thio-glucose moiety. Furthermore, the chain extension from 2-oxoadipate to 2-oxosuberate is followed by coenzyme B biosynthesis in methonogenic archaea.

Valine/isoleucine biosynthesis, pyruvate => valine / 2-oxobutanoate => isoleucine (module M00019, complete in this genome):
Step 1: Pyruvate => (S)-2-Acetolactate. (S)-2-Acetolactate + CO2 <=> 2 Pyruvate (R00226, EC 2.2.1.6). Catalysed by acetolactate synthase I/II/III large subunit: THMB_0561; acetolactate synthase I/III small subunit: THMB_0562.
Step 2: (S)-2-Acetolactate <=> 3-Hydroxy-3-methyl-2-oxobutanoic acid (R05071, EC 1.1.1.86). Catalysed by ketol-acid reductoisomerase: THMB_0563.
Step 3: 3-Hydroxy-3-methyl-2-oxobutanoic acid => (R)-2,3-Dihydroxy-3-methylbutanoate. (R)-2,3-Dihydroxy-3-methylbutanoate + NADP+ <=> 3-Hydroxy-3-methyl-2-oxobutanoic acid + NADPH + H+ (R04440, EC 1.1.1.86). Catalysed by ketol-acid reductoisomerase: THMB_0563.
* Alternative to steps 2-3: (S)-2-Acetolactate => (R)-2,3-Dihydroxy-3-methylbutanoate. (R)-2,3-Dihydroxy-3-methylbutanoate + NADP+ <=> (S)-2-Acetolactate + NADPH + H+ (R04439, EC 1.1.1.86). Catalysed by ketol-acid reductoisomerase: THMB_0563.
Step 4: (R)-2,3-Dihydroxy-3-methylbutanoate => 3-Methyl-2-oxobutanoic acid. (R)-2,3-Dihydroxy-3-methylbutanoate <=> 3-Methyl-2-oxobutanoic acid + H2O (R04441, EC 4.2.1.9). Catalysed by dihydroxy-acid dehydratase: THMB_0564.
Step 5: 3-Methyl-2-oxobutanoic acid <=> L-Valine. L-Valine + 2-Oxoglutarate <=> 3-Methyl-2-oxobutanoic acid + L-Glutamate (R01214, EC 2.6.1.42). Catalysed by branched-chain amino acid aminotransferase: THMB_0852.
Step 6: New starting compound: 2-Oxobutanoate => (S)-2-Aceto-2-hydroxybutanoate. Pyruvate + 2-Oxobutanoate <=> (S)-2-Aceto-2-hydroxybutanoate + CO2 (R08648, EC 2.2.1.6). Catalysed by acetolactate synthase I/II/III large subunit: THMB_0561; acetolactate synthase I/III small subunit: THMB_0562.
Step 7: (S)-2-Aceto-2-hydroxybutanoate <=> (R)-3-Hydroxy-3-methyl-2-oxopentanoate (R05069, EC 1.1.1.86). Catalysed by ketol-acid reductoisomerase: THMB_0563.
Step 8: (R)-3-Hydroxy-3-methyl-2-oxopentanoate => (R)-2,3-Dihydroxy-3-methylpentanoate. (R)-2,3-Dihydroxy-3-methylpentanoate + NADP+ <=> (R)-3-Hydroxy-3-methyl-2-oxopentanoate + NADPH + H+ (R05068, EC 1.1.1.86). Catalysed by ketol-acid reductoisomerase: THMB_0563.
Step 9: (R)-2,3-Dihydroxy-3-methylpentanoate => (S)-3-Methyl-2-oxopentanoic acid. (R)-2,3-Dihydroxy-3-methylpentanoate <=> (S)-3-Methyl-2-oxopentanoic acid + H2O (R05070, EC 4.2.1.9). Catalysed by dihydroxy-acid dehydratase: THMB_0564.
Step 10: (S)-3-Methyl-2-oxopentanoic acid <=> L-Isoleucine. L-Isoleucine + 2-Oxoglutarate <=> (S)-3-Methyl-2-oxopentanoic acid + L-Glutamate (R02199, EC 2.6.1.42). Catalysed by branched-chain amino acid aminotransferase: THMB_0852.

Ornithine biosynthesis, glutamate => ornithine (module M00028, complete in this genome):
Step 1: L-Glutamate => N-Acetyl-L-glutamate. Acetyl-CoA + L-Glutamate <=> CoA + N-Acetyl-L-glutamate (R00259, EC 2.3.1.1). Catalysed by glutamate N-acetyltransferase / amino-acid N-acetyltransferase: THMB_1827.
Step 2: N-Acetyl-L-glutamate => N-Acetyl-L-glutamate 5-phosphate. ATP + N-Acetyl-L-glutamate <=> ADP + N-Acetyl-L-glutamate 5-phosphate (R02649, EC 2.7.2.8). Catalysed by acetylglutamate kinase: THMB_1828.
Step 3: N-Acetyl-L-glutamate 5-phosphate => N-Acetyl-L-glutamate 5-semialdehyde. N-Acetyl-L-glutamate 5-semialdehyde + Orthophosphate + NADP+ <=> N-Acetyl-L-glutamate 5-phosphate + NADPH + H+ (R03443, EC 1.2.1.38). Catalysed by N-acetyl-gamma-glutamyl-phosphate reductase: argC (THMB_1826).
Step 4: N-Acetyl-L-glutamate 5-semialdehyde => N-Acetylornithine. N-Acetylornithine + 2-Oxoglutarate <=> N-Acetyl-L-glutamate 5-semialdehyde + L-Glutamate (R02283, EC 2.6.1.11). Catalysed by acetylornithine/N-succinyldiaminopimelate aminotransferase: THMB_1829.
Step 5: N-Acetylornithine => L-Ornithine. N-Acetylornithine + L-Glutamate <=> L-Ornithine + N-Acetyl-L-glutamate (R02282, EC 2.3.1.35). Catalysed by glutamate N-acetyltransferase / amino-acid N-acetyltransferase: THMB_1827.

Leucine biosynthesis, 2-oxoisovalerate => 2-oxoisocaproate (module M00432, complete in this genome):
Step 1: 3-Methyl-2-oxobutanoic acid + Acetyl-CoA => alpha-Isopropylmalate. alpha-Isopropylmalate + CoA <=> Acetyl-CoA + 3-Methyl-2-oxobutanoic acid + H2O (R01213, EC 2.3.3.13). Catalysed by 2-isopropylmalate synthase: THMB_0565, THMB_0566.
Step 2: alpha-Isopropylmalate => (2R,3S)-3-Isopropylmalate. alpha-Isopropylmalate <=> 2-Isopropylmaleate + H2O (R03968, EC 4.2.1.33). Catalysed by 3-isopropylmalate/(R)-2-methylmalate dehydratase large subunit: THMB_0298, THMB_0567; 3-isopropylmalate/(R)-2-methylmalate dehydratase small subunit: THMB_0299, THMB_0568. Then: (2R,3S)-3-Isopropylmalate <=> 2-Isopropylmaleate + H2O (R04001, EC 4.2.1.33). Catalysed by 3-isopropylmalate/(R)-2-methylmalate dehydratase large subunit: THMB_0298, THMB_0567; 3-isopropylmalate/(R)-2-methylmalate dehydratase small subunit: THMB_0299, THMB_0568.
Step 3: (2R,3S)-3-Isopropylmalate => 4-Methyl-2-oxopentanoate. (2R,3S)-3-Isopropylmalate + NAD+ <=> (2S)-2-Isopropyl-3-oxosuccinate + NADH + H+ (R04426, EC 1.1.1.85). Catalysed by 3-isopropylmalate dehydrogenase: THMB_0569. Then: 4-Methyl-2-oxopentanoate + CO2 <=> (2S)-2-Isopropyl-3-oxosuccinate (R01652). Non-enzymatic.

Citrate cycle, first carbon oxidation, oxaloacetate => 2-oxoglutarate (module M00010, partly present):
Step 1: Oxaloacetate + Acetyl-CoA => Citrate. Citrate + CoA <=> Acetyl-CoA + H2O + Oxaloacetate (R00351, EC 2.3.3.1, 2.3.3.5). Catalysed by citrate synthase: THMB_0297.
Step 2: Citrate => Isocitrate. Reaction R01325 then R01900 or R01324. No gene is listed for this step.
Step 3: Isocitrate => 2-Oxoglutarate. Isocitrate + NADP+ <=> Oxalosuccinate + NADPH + H+ (R01899, EC 1.1.1.42). Catalysed by isocitrate dehydrogenase: THMB_1172. Then: Oxalosuccinate <=> 2-Oxoglutarate + CO2 (R00268, EC 1.1.1.42). Catalysed by isocitrate dehydrogenase: THMB_1172. Alternatively: Isocitrate + NADP+ <=> 2-Oxoglutarate + CO2 + NADPH + H+ (R00267, EC 1.1.1.42). Catalysed by isocitrate dehydrogenase: THMB_1172.

Isoleucine biosynthesis, pyruvate => 2-oxobutanoate (module M00535, partly present):
Step 1: Pyruvate => (R)-2-Methylmalate. Reaction R07399. No gene is listed for this step.
Step 2: (R)-2-Methylmalate => 2-Methylmaleate. (R)-2-Methylmalate <=> 2-Methylmaleate + H2O (R03896, EC 4.2.1.35). Catalysed by 3-isopropylmalate/(R)-2-methylmalate dehydratase large subunit: THMB_0298, THMB_0567; 3-isopropylmalate/(R)-2-methylmalate dehydratase small subunit: THMB_0299, THMB_0568.
Step 3: 2-Methylmaleate => D-erythro-3-Methylmalate. 2-Methylmaleate + H2O <=> D-erythro-3-Methylmalate (R03898, EC 4.2.1.35). Catalysed by 3-isopropylmalate/(R)-2-methylmalate dehydratase large subunit: THMB_0298, THMB_0567; 3-isopropylmalate/(R)-2-methylmalate dehydratase small subunit: THMB_0299, THMB_0568.
Step 4: D-erythro-3-Methylmalate => 2-Oxobutanoate. 2-Oxobutanoate + CO2 + NADH + H+ <=> D-erythro-3-Methylmalate + NAD+ (R00994, EC 1.1.1.85). Catalysed by 3-isopropylmalate dehydrogenase: THMB_0569.

Further reactions:
* L-Aspartate => 4-Phospho-L-aspartate. ATP + L-Aspartate <=> ADP + 4-Phospho-L-aspartate (R00480, EC 2.7.2.4). Catalysed by aspartate kinase: THMB_1550.
* 4-Phospho-L-aspartate => L-Aspartate 4-semialdehyde. L-Aspartate 4-semialdehyde + Orthophosphate + NADP+ <=> 4-Phospho-L-aspartate + NADPH + H+ (R02291, EC 1.2.1.11). Catalysed by aspartate-semialdehyde dehydrogenase: THMB_1555.
* Links 2-Oxoglutarate + L-Phenylalanine and L-Glutamate + Phenylpyruvate. L-Phenylalanine + 2-Oxoglutarate <=> Phenylpyruvate + L-Glutamate (R00694, EC 2.6.1.1). Catalysed by aspartate aminotransferase: THMB_1280, THMB_1740.
* Links 2-Oxoglutarate + L-Tyrosine and L-Glutamate + 3-(4-Hydroxyphenyl)pyruvate. L-Tyrosine + 2-Oxoglutarate <=> 3-(4-Hydroxyphenyl)pyruvate + L-Glutamate (R00734, EC 2.6.1.1). Catalysed by aspartate aminotransferase: THMB_1280, THMB_1740.
* 2-Oxoglutarate => Succinyl-CoA. 2 Reduced ferredoxin + Succinyl-CoA + CO2 + 2 H+ <=> 2 Oxidized ferredoxin + 2-Oxoglutarate + CoA (R01197, EC 1.2.7.11, 1.2.7.3). Catalysed by 2-oxoglutarate/2-oxoacid ferredoxin oxidoreductase subunit alpha: THMB_0900, THMB_1189, THMB_1801; 2-oxoglutarate/2-oxoacid ferredoxin oxidoreductase subunit beta: THMB_0411, THMB_1190, THMB_1802; 2-oxoglutarate ferredoxin oxidoreductase subunit delta: THMB_0901, THMB_1800; 2-oxoglutarate ferredoxin oxidoreductase subunit gamma: THMB_0412, THMB_1803.
* 2-Oxoglutarate => Succinyl-CoA. 2-Oxoglutarate + CoA + NAD+ <=> Succinyl-CoA + CO2 + NADH + H+ (R08549, EC 1.2.1.105). Catalysed by dihydrolipoyl dehydrogenase: THMB_0388.
* 2-Oxoadipate => Glutaryl-CoA. 2-Oxoadipate + CoA + NAD+ <=> Glutaryl-CoA + CO2 + NADH + H+ (R01933, EC 1.2.1.-). Catalysed by dihydrolipoyl dehydrogenase: THMB_0388.
* 2-Oxoadipate <=> L-2-Aminoadipate. L-2-Aminoadipate + 2-Oxoglutarate <=> 2-Oxoadipate + L-Glutamate (R01939, EC 2.6.1.39). Catalysed by 2-aminoadipate transaminase: THMB_1154.
* Pyruvate => Acetyl-CoA. Pyruvate + CoA + NAD+ <=> Acetyl-CoA + CO2 + NADH + H+ (R00209, EC 1.2.1.104). Catalysed by dihydrolipoyl dehydrogenase: THMB_0388.
* Pyruvate => Acetyl-CoA. 2 Reduced ferredoxin + Acetyl-CoA + CO2 + 2 H+ <=> 2 Oxidized ferredoxin + Pyruvate + CoA (R01196, EC 1.2.7.1, 1.2.7.11). Catalysed by pyruvate ferredoxin oxidoreductase alpha subunit: porA (THMB_0013); pyruvate ferredoxin oxidoreductase beta subunit: THMB_0014; pyruvate ferredoxin oxidoreductase delta subunit: THMB_0012; pyruvate ferredoxin oxidoreductase gamma subunit: THMB_0011; 2-oxoglutarate/2-oxoacid ferredoxin oxidoreductase subunit alpha: THMB_0900, THMB_1189, THMB_1801; 2-oxoglutarate/2-oxoacid ferredoxin oxidoreductase subunit beta: THMB_0411, THMB_1190, THMB_1802.
* 3-Methyl-2-oxobutanoic acid => 2-Methylpropanoyl-CoA. 3-Methyl-2-oxobutanoic acid + CoA + NAD+ <=> 2-Methylpropanoyl-CoA + CO2 + NADH + H+ (R01210, EC 1.2.1.25). Catalysed by dihydrolipoyl dehydrogenase: THMB_0388.
* 2-Oxobutanoate => Propanoyl-CoA. 2 Oxidized ferredoxin + 2-Oxobutanoate + CoA <=> 2 Reduced ferredoxin + Propanoyl-CoA + CO2 + 2 H+ (R01199, EC 1.2.7.1). Catalysed by pyruvate ferredoxin oxidoreductase alpha subunit: porA; pyruvate ferredoxin oxidoreductase beta subunit: THMB_0014; pyruvate ferredoxin oxidoreductase delta subunit: THMB_0012; pyruvate ferredoxin oxidoreductase gamma subunit: THMB_0011.
* 2-Oxobutanoate <=> (S)-2-Aminobutanoate. (S)-2-Aminobutanoate + 2-Oxoglutarate <=> 2-Oxobutanoate + L-Glutamate (R10991, EC 2.6.1.42). Catalysed by branched-chain amino acid aminotransferase: THMB_0852.
* (S)-3-Methyl-2-oxopentanoic acid => (S)-2-Methylbutanoyl-CoA. (S)-3-Methyl-2-oxopentanoic acid + CoA + NAD+ <=> (S)-2-Methylbutanoyl-CoA + CO2 + NADH + H+ (R03171, EC 1.2.1.25). Catalysed by dihydrolipoyl dehydrogenase: THMB_0388.
* Oxaloacetate <=> L-Aspartate. L-Aspartate + 2-Oxoglutarate <=> Oxaloacetate + L-Glutamate (R00355, EC 2.6.1.1). Catalysed by aspartate aminotransferase: THMB_1280, THMB_1740.
* alpha-Isopropylmalate => (2R,3S)-3-Isopropylmalate. (2R,3S)-3-Isopropylmalate <=> alpha-Isopropylmalate (R10170, EC 4.2.1.33). Catalysed by 3-isopropylmalate/(R)-2-methylmalate dehydratase large subunit: THMB_0298, THMB_0567; 3-isopropylmalate/(R)-2-methylmalate dehydratase small subunit: THMB_0299, THMB_0568.
* (2R,3S)-3-Isopropylmalate => 4-Methyl-2-oxopentanoate. (2R,3S)-3-Isopropylmalate + NAD+ <=> 4-Methyl-2-oxopentanoate + CO2 + NADH + H+ (R10052, EC 1.1.1.85). Catalysed by 3-isopropylmalate dehydrogenase: THMB_0569.
* 4-Methyl-2-oxopentanoate <=> L-Leucine. L-Leucine + 2-Oxoglutarate <=> 4-Methyl-2-oxopentanoate + L-Glutamate (R01090, EC 2.6.1.42). Catalysed by branched-chain amino acid aminotransferase: THMB_0852.
* 4-Methyl-2-oxopentanoate => 3-Methylbutanoyl-CoA. 4-Methyl-2-oxopentanoate + CoA + NAD+ <=> 3-Methylbutanoyl-CoA + CO2 + NADH + H+ (R01651, EC 1.2.1.25). Catalysed by dihydrolipoyl dehydrogenase: THMB_0388.
* L-Alanine <=> Pyruvate. L-Alanine + Glyoxylate <=> Pyruvate + Glycine (R00369, EC 2.6.1.-). Catalysed by 2-aminoadipate transaminase: THMB_1154.
* 2-(2'-Methylthio)ethylmalic acid <=> 3-(2'-Methylthio)ethylmalic acid (R08620, EC 4.2.1.170). Catalysed by 3-isopropylmalate/(R)-2-methylmalate dehydratase large subunit: THMB_0298, THMB_0567.
* Links 2-Oxo-5-methylthiopentanoic acid and Homomethionine. 2-Oxo-5-methylthiopentanoic acid + L-Amino acid <=> Homomethionine + 2-Oxo acid (R08622, EC 2.6.1.-). Catalysed by branched-chain amino acid aminotransferase: THMB_0852.
* 2-(3'-Methylthio)propylmalic acid <=> 3-(3'-Methylthio)propylmalic acid (R08624, EC 4.2.1.170). Catalysed by 3-isopropylmalate/(R)-2-methylmalate dehydratase large subunit: THMB_0298, THMB_0567.
* Links 2-Oxo-6-methylthiohexanoic acid and Dihomomethionine. 2-Oxo-6-methylthiohexanoic acid + L-Amino acid <=> Dihomomethionine + 2-Oxo acid (R08626, EC 2.6.1.-). Catalysed by branched-chain amino acid aminotransferase: THMB_0852.
* 2-(4'-Methylthio)butylmalic acid <=> 3-(4'-Methylthio)butylmalic acid (R08628, EC 4.2.1.170). Catalysed by 3-isopropylmalate/(R)-2-methylmalate dehydratase large subunit: THMB_0298, THMB_0567.
* 2-(5'-Methylthio)pentylmalic acid <=> 3-(5'-Methylthio)pentylmalic acid (R08634, EC 4.2.1.170). Catalysed by 3-isopropylmalate/(R)-2-methylmalate dehydratase large subunit: THMB_0298, THMB_0567.
* 2-(6'-Methylthio)hexylmalic acid <=> 3-(6'-Methylthio)hexylmalic acid (R08641, EC 4.2.1.170). Catalysed by 3-isopropylmalate/(R)-2-methylmalate dehydratase large subunit: THMB_0298, THMB_0567.
* 2-(7'-Methylthio)heptylmalic acid <=> 3-(7'-Methylthio)heptylmalic acid (R08645, EC 4.2.1.170). Catalysed by 3-isopropylmalate/(R)-2-methylmalate dehydratase large subunit: THMB_0298, THMB_0567.

Modules complete in this genome:
* Valine/isoleucine biosynthesis, pyruvate => valine / 2-oxobutanoate => isoleucine (M00019)
* Ornithine biosynthesis, glutamate => ornithine (M00028)
* Leucine biosynthesis, 2-oxoisovalerate => 2-oxoisocaproate (M00432)
* Pyruvate oxidation, pyruvate => acetyl-CoA (M00307)

Related pathways:
* Citrate cycle (TCA cycle); Arginine biosynthesis; Alanine, aspartate and glutamate metabolism; Glycine, serine and threonine metabolism; Cysteine and methionine metabolism; Valine, leucine and isoleucine biosynthesis; Lysine biosynthesis; Pyruvate metabolism; Propanoate metabolism; Methane metabolism
